Aflatoxin biosynthesis in Clostridium botulinum (strain Loch Maree / Type A3)
Subsystem of Path2Models BMID000000141843, a genome-scale metabolic model of Clostridium botulinum (strain Loch Maree / Type A3). It holds 1 reaction and 4 genes.
The model assigns no subsystems; reactions are grouped by the KEGG pathway of their KEGG reaction, so a group may be only a fragment of its pathway. Arrows are two-way because the pipeline did not curate directions.

- H(+) + malonyl-CoA(5-) + ADP + phosphate ⇌ acetyl-CoA(4-) + ATP + bicarbonate in the intracellular. Acetyl-CoA:carbon-dioxide ligase (ADP-forming) (EC 6.4.1.2), encoded by CLK_3067 or CLK_3068 or CLK_3069 or CLK_3071.

Genes: CLK_3067, CLK_3068, CLK_3069, CLK_3071